# Phosphatidylethanolamine Biosynthesis PE(14:0/18:1(9Z)-O(12,13)) (SMP0127084, PW128703)

Organism: Homo sapiens
Category: Metabolite Pathway / Metabolic

## Description
Phosphatidylethanolamines (PE) are a class of phospholipids that incorporate a phosphoric acid headgroup into a diacylglycerol backbone. They are the second most abundant phospholipid in eukaryotic cell membranes, and contrary to phosphatidylcholine, it is concentrated with phosphatidylserine in the cell membrane's inner leaflet. In Homo sapiens, there exist two phosphatidylethanolamine biosynthesis pathways. In the visualization, all enzymes that are dark green in colour are membrane-localized. The first pathway synthesizes phosphatidylethanolamine from ethanolamine via the Kennedy pathway. First, the cytosol-localized enzyme choline/ethanolamine kinase catalyzes the conversion of choline into phosphocholine. Second, choline-phosphate cytidylyltransferase, localized to the endoplasmic reticulum membrane, catalyzes the conversion of phosphocholine to CDP-choline. Last, choline/ethanolaminephosphotransferase catalyzes phosphatidylcholine biosynthesis from CDP-choline. It requires either magnesium or manganese ions as cofactors. Phosphatidylethanolamine is also synthesized from phosphatidylserine at the mitochondrial inner membrane by phosphatidylserine decarboxylase. Phosphatidylserine, itself, is synthesized using a base-exchange reaction with phosphatidylcholine. This reaction is catalyzed by phosphatidylserine synthase which is located in the endoplasmic reticulum membrane.

## Reactions among these elements
1. Ethanolamine + Adenosine triphosphate => O-Phosphoethanolamine + Adenosine diphosphate + Hydrogen Ion; enzyme: Choline/ethanolamine kinase (CHKA)
2. Cytidine triphosphate + O-Phosphoethanolamine => Pyrophosphate + CDP-ethanolamine; enzyme: Ethanolamine-phosphate cytidylyltransferase (PCYT2)

## Proteins
Choline/ethanolamine kinase (CHKB, Q9Y259); Ethanolamine-phosphate cytidylyltransferase (PCYT2, Q99447); PhosphatidylSerine SYnthase; Choline/EthanolaminePhosphoTransferase

## Genes in the diagram
CHKA, PTDSS1, PISD, CEPT1

## Metabolites
Adenosine diphosphate; Adenosine triphosphate; Carbon dioxide; CDP-ethanolamine; Choline; Cytidine monophosphate; Cytidine triphosphate; Ethanolamine; Hydrogen Ion; L-Serine; O-Phosphoethanolamine; Phosphatidylcholine; Pyrophosphate

## References
PMID 22791820, PMID 10893425, PMID 19915674, PMID 1618328, PMID 16554811, PMID 15489334, PMID 9083101, PMID 14702039